One subsystem of Path2Models BMID000000141111, a genome-scale metabolic model of Zunongwangia profunda (strain DSM 18752 / CCTCC AB 206139 / SM-A87): 1 reaction and 3 genes.
The model assigns no subsystems; reactions are grouped by the KEGG pathway of their KEGG reaction, so a group may be only a fragment of its pathway. Arrows are two-way because the pipeline did not curate directions.

- H2O + dTDP-4-dehydro-6-deoxy-alpha-D-glucose <=> dTDP-alpha-D-glucose in the intracellular. dTDPglucose 4,6-hydro-lyase (EC 4.2.1.46), encoded by ZPR_RS00210 [ZPR_0043] or ZPR_RS02695 [ZPR_0562] or rfbB [ZPR_2099].

Subsystem: Biosynthesis of vancomycin group antibiotics